Valine, leucine, and isoleucine metabolism in Streptococcus dysgalactiae subsp equisimilis GGS 124
Subsystem of AGORA2 Streptococcus dysgalactiae subsp equisimilis GGS 124, a genome-scale metabolic model of Streptococcus dysgalactiae subsp equisimilis GGS 124, version 2.01. It holds 9 reactions and 8 genes.

- 3-hydroxy-2-methylpropanoate + NAD+ => 2-methyl-3-oxopropanoate + H+ + NADH in the cytosol. 3 hydroxyisobutyrate dehydrogenase (EC 1.1.1.31), encoded by SDEG_RS07830.
- 2-Oxoglutarate + L-isoleucine <=> 3-methyl-2-oxopentanoate + L-glutamate in the cytosol. Isoleucine Transaminase (EC 2.6.1.42), encoded by 486410.3.1145_18.peg.
- 3-methyl-2-oxopentanoate + CoA + NAD+ => 2-methylbutanoyl-CoA(4-) + CO2 + NADH in the cytosol. 2-oxoisovalerate dehydrogenase (acylating; 3-methyl-2-oxopentanoate) (EC 1.2.1.25), no gene assigned.
- 2-Oxoglutarate + L-leucine <=> 4-methyl-2-oxopentanoate + L-glutamate in the cytosol. Leucine Transaminase (EC 2.6.1.42, 2.6.1.6, 2.6.1.67), encoded by 486410.3.1145_18.peg.
- 4-methyl-2-oxopentanoate + CoA + NAD+ <=> CO2 + Isovaleryl-CoA + NADH in the cytosol. 2-oxoisovalerate dehydrogenase (acylating; 4-methyl-2-oxopentaoate) (EC 1.2.1.25), no gene assigned.
- 2-Oxoglutarate + L-valine <=> 3-methyl-2-oxobutanoate + L-glutamate in the cytosol. Valine Transaminase (EC 2.6.1.42, 2.6.1.6), encoded by 486410.3.1145_18.peg.
- 2-methylacetoacetyl-CoA(4-) + CoA => Acetyl-CoA + Propanoyl-CoA in the cytosol. 2-Methylacetyl-CoA thiolase (EC 2.3.1.16), encoded by SDEG_RS07825 or SDEG_RS08305 or SDEG_RS02795.
- L-erythro-3-Methylmalyl-CoA <=> H2O + H+ + Mesaconyl-CoA in the cytosol. (2R,3S)-2-methylmalyl-CoA hydro-lyase (2-methylfumaryl-CoA-forming), encoded by SDEG_RS07830 or I6H74_RS03580 [WP_003052523.1].
- Acetoacetate + Succinyl-CoA <=> Acetoacetyl-CoA + Succinate in the cytosol. 3-oxoacid CoA-transferase (Succinyl-CoA: acetoacetate) (EC 2.8.3.5), encoded by SDEG_RS08310 and SDEG_RS08315.